Ustilago Maydis Genome-Scale Metabolic Model (iAMB-RWTH-Aachen/Ustilago_maydis-GEM): PWY-6951
Organism: Mycosarcoma maydis
17 reactions and 14 genes.

1. LINOLENOYL-RXN, EC 6.2.1.3
   ATP + alpha-linolenate + CoA -> alpha-linolenoyl-CoA + diphosphate + AMP  (cytoplasm)
   Genes: (um15048) or (um03958) or (um05450)

2. RXN-13441
   alpha-linolenoyl-CoA + malonyl-CoA + H+ -> 3-oxo-eicosatrienoyl-CoA + CoA + CO2  (cytoplasm)

3. RXN-12994-CPD-14422/NADPH/PROTON//CPD-14419/NADP.39., EC 1.1.1.100
   3-oxo-eicosatrienoyl-CoA + NADPH + H+ -> 3-hydroxy-eicosatrienoyl-CoA + NADP+  (cytoplasm)
   Genes: (um10898) or (um10483) or (um10252) or (um04133) or (um05590) or (um06186) or (um11693) or (um00256) or (um00095) or (um00092)

4. RXN-13001, EC 4.2.1.-
   3-hydroxy-eicosatrienoyl-CoA -> eicosatrienoyl-2-enoyl CoA + H2O  (cytoplasm)

5. RXN-12997, EC 1.3.1.-
   eicosatrienoyl-2-enoyl CoA + NADH + H+ -> eicosatrienoyl-CoA + NAD+  (cytoplasm)

6. RXN-12998, EC 3.1.2.-
   eicosatrienoyl-CoA + H2O -> eicosatrienoate + CoA + H+  (cytoplasm)

7. RXN-12794
   eicosatrienoate + NADPH + H+ + oxygen -> eicosatetraenoate + NADP+ + 2 H2O  (cytoplasm)

8. eicosatetraenoate delta5 desaturase (RXN-8350), EC 1.14.19.-
   eicosatetraenoate + NADPH + H+ + oxygen -> eicosapentaenoate + NADP+ + 2 H2O  (cytoplasm)

9. RXN-12978, EC 6.2.1.3
   eicosapentaenoate + ATP + CoA -> eicosapentaenoyl-CoA + diphosphate + AMP  (cytoplasm)
   Genes: (um15048) or (um03737) or (um03958) or (um05450)

10. RXN-13442
   eicosapentaenoyl-CoA + malonyl-CoA + H+ -> 3-oxo-docosapentaenoyl-CoA + CoA + CO2  (cytoplasm)
   Genes: um03958

11. RXN-13443-CPD-14423/NADPH/PROTON//CPD-14424/NADP.39., EC 1.1.1.100
   3-oxo-docosapentaenoyl-CoA + NADPH + H+ -> 3-hydroxy-docosapentaenoyl-CoA + NADP+  (cytoplasm)
   Genes: (um10898) or (um10483) or (um10252) or (um04133) or (um05590) or (um06186) or (um11693) or (um00256) or (um00095) or (um00092)

12. RXN-13444, EC 4.2.1.-
   3-hydroxy-docosapentaenoyl-CoA -> (5Z,8Z,11Z,14Z,17Z)-eicosapenta-5,8,11,14,17-enoyl-CoA + H2O  (cytoplasm)

13. RXN-13445, EC 1.3.1.-
   (5Z,8Z,11Z,14Z,17Z)-eicosapenta-5,8,11,14,17-enoyl-CoA + 2 H+ -> docosapenta-7,10,13,16,19-enoyl-CoA  (cytoplasm)

14. rxn11724 (RXN-13446), EC 3.1.2.-
   docosapenta-7,10,13,16,19-enoyl-CoA + H2O -> all-cis-7,10,13,16,19-docosapentaenoate + CoA + H+  (cytoplasm)

15. RXN-12797
   all-cis-7,10,13,16,19-docosapentaenoate + NADPH + H+ + oxygen -> docosahexaenoate + NADP+ + 2 H2O  (cytoplasm)

16. RXN-13443-CPD-14423/NADH/PROTON//CPD-14424/NAD.37., EC 1.1.1.100
   3-oxo-docosapentaenoyl-CoA + NADH + H+ -> 3-hydroxy-docosapentaenoyl-CoA + NAD+  (cytoplasm)
   Genes: (um10898) or (um10483) or (um10252) or (um04133) or (um05590) or (um06186) or (um11693) or (um00256) or (um00095) or (um00092)

17. RXN-12994-CPD-14422/NADH/PROTON//CPD-14419/NAD.37., EC 1.1.1.100
   3-oxo-eicosatrienoyl-CoA + NADH + H+ -> 3-hydroxy-eicosatrienoyl-CoA + NAD+  (cytoplasm)
   Genes: (um10898) or (um10483) or (um10252) or (um04133) or (um05590) or (um06186) or (um11693) or (um00256) or (um00095) or (um00092)